One subsystem of M_barkeri_iAF692 (ankueken/network_reduction_by_balanced_complexes), a genome-scale metabolic model of an organism or community that the file does not name: 33 reactions.
The model file names no subsystems; reactions are grouped by the subsystem or pathway that their identifiers have in BiGG, VMH, KEGG or MetaCyc, so a group may be only a fragment of its pathway.

1. FBPO
   D-Fructose 1,6-bisphosphate + NAD+ → 4-ketofructose 1,6-bisphosphate + H+ + NADH  (cytosol)

2. 4KFBPP
   4-ketofructose 1,6-bisphosphate → 4,5-diketo-6-deoxyfructose 1-phosphate + Phosphate  (cytosol)

3. DKFPS
   4,5-diketo-6-deoxyfructose 1-phosphate + H+ + NADH → 6-deoxy-5-ketofructose 1-phosphate + NAD+  (cytosol)

4. DKFPR
   6-deoxy-5-ketofructose 1-phosphate + H+ + NADH → 6-deoxy-5-ketomannitol 1-phosphate + NAD+  (cytosol)

5. DKMPASPL
   L-Aspartate 4-semialdehyde + 6-deoxy-5-ketomannitol 1-phosphate → 3,7-dideoxy-D-threo-hepto-2-amino-6-ulosonate + Glyceraldehyde 3-phosphate  (cytosol)

6. DOHDUS
   3,7-dideoxy-D-threo-hepto-2-amino-6-ulosonate + H2O + NAD+ → 3,7-dideoxy-D-threo-hepto-2,6-diulosonate + H+ + NADH + Ammonium  (cytosol)

7. DKFPR
   6-deoxy-5-ketomannitol 1-phosphate + NAD+ → 6-deoxy-5-ketofructose 1-phosphate + H+ + NADH  (cytosol)

8. Anthranilate phosphoribosyltransferase, EC 2.4.2.18
   Anthranilate + 5-Phospho-alpha-D-ribose 1-diphosphate → Diphosphate + N-(5-Phospho-D-ribosyl)anthranilate  (cytosol)

9. Phosphoribosylanthranilate isomerase (irreversible), EC 5.3.1.24
   N-(5-Phospho-D-ribosyl)anthranilate → 1-(2-Carboxyphenylamino)-1-deoxy-D-ribulose 5-phosphate  (cytosol)

10. Indole-3-glycerol-phosphate synthase, EC 4.1.1.48
   1-(2-Carboxyphenylamino)-1-deoxy-D-ribulose 5-phosphate + H+ → C'-(3-Indolyl)-glycerol 3-phosphate + CO2 + H2O  (cytosol)

11. Tryptophan synthase (indoleglycerol phosphate), EC 4.2.1.20
   C'-(3-Indolyl)-glycerol 3-phosphate + L-Serine → Glyceraldehyde 3-phosphate + H2O + L-Tryptophan  (cytosol)

12. Tryptophan synthase (indoleglycerol phosphate), EC 4.1.2.8, 4.2.1.20
   C'-(3-Indolyl)-glycerol 3-phosphate → Glyceraldehyde 3-phosphate + Indole  (cytosol)

13. Tryptophan synthase (indole), EC 4.2.1.122, 4.2.1.20
   Indole + L-Serine → H2O + L-Tryptophan  (cytosol)

14. Anthranilate synthase, EC 4.1.3.27
   Chorismate + L-Glutamine → Anthranilate + L-Glutamate + H+ + Pyruvate  (cytosol)

15. Phenylalanine transaminase, EC 2.6.1.1, 2.6.1.5, 2.6.1.57
   L-Glutamate + Phenylpyruvate → 2-Oxoglutarate + L-Phenylalanine  (cytosol)

16. Phenylalanine transaminase, EC 2.6.1.1, 2.6.1.5, 2.6.1.57
   2-Oxoglutarate + L-Phenylalanine → L-Glutamate + Phenylpyruvate  (cytosol)

17. Tyrosine transaminase, EC 2.6.1.1, 2.6.1.5, 2.6.1.57
   3-(4-Hydroxyphenyl)pyruvate + L-Glutamate → 2-Oxoglutarate + L-Tyrosine  (cytosol)

18. Tyrosine transaminase, EC 2.6.1.1, 2.6.1.5, 2.6.1.57
   2-Oxoglutarate + L-Tyrosine → 3-(4-Hydroxyphenyl)pyruvate + L-Glutamate  (cytosol)

19. IOR3
   3-(4-Hydroxyphenyl)pyruvate + CoA + 2 Ferredoxin (oxidized) 2[4Fe-4S] → CO2 + 2 Ferredoxin (reduced) 2[4Fe-4S] + H+ + 4 Hydroxyphenylacetyl CoA C29H42N7O18P3S  (cytosol)

20. IOR
   CO2 + 2 Ferredoxin (reduced) 2[4Fe-4S] + H+ + S-2-(indol-3-yl)acetyl-CoA → CoA + 2 Ferredoxin (oxidized) 2[4Fe-4S] + Indolepyruvate C11H8NO3  (cytosol)

21. IOR
   CoA + 2 Ferredoxin (oxidized) 2[4Fe-4S] + Indolepyruvate C11H8NO3 → CO2 + 2 Ferredoxin (reduced) 2[4Fe-4S] + H+ + S-2-(indol-3-yl)acetyl-CoA  (cytosol)

22. IOR2
   CO2 + 2 Ferredoxin (reduced) 2[4Fe-4S] + H+ + Phenylacetyl-CoA → CoA + 2 Ferredoxin (oxidized) 2[4Fe-4S] + Phenylpyruvate  (cytosol)

23. IOR2
   CoA + 2 Ferredoxin (oxidized) 2[4Fe-4S] + Phenylpyruvate → CO2 + 2 Ferredoxin (reduced) 2[4Fe-4S] + H+ + Phenylacetyl-CoA  (cytosol)

24. IOR3
   CO2 + 2 Ferredoxin (reduced) 2[4Fe-4S] + H+ + 4 Hydroxyphenylacetyl CoA C29H42N7O18P3S → 3-(4-Hydroxyphenyl)pyruvate + CoA + 2 Ferredoxin (oxidized) 2[4Fe-4S]  (cytosol)

25. Chorismate mutase, EC 5.4.99.5
   Chorismate → Prephenate  (cytosol)

26. Prephenate dehydrogenase, EC 1.3.1.12
   NAD+ + Prephenate → 3-(4-Hydroxyphenyl)pyruvate + CO2 + NADH  (cytosol)

27. Prephenate dehydratase, EC 4.2.1.51, 4.2.1.91
   H+ + Prephenate → CO2 + H2O + Phenylpyruvate  (cytosol)

28. Chorismate synthase, EC 4.2.3.5
   5-O-(1-Carboxyvinyl)-3-phosphoshikimate → Chorismate + Phosphate  (cytosol)

29. 3-phosphoshikimate 1-carboxyvinyltransferase, EC 2.5.1.19
   Phosphoenolpyruvate + Shikimate 5-phosphate → 5-O-(1-Carboxyvinyl)-3-phosphoshikimate + Phosphate  (cytosol)

30. 3-phosphoshikimate 1-carboxyvinyltransferase, EC 2.5.1.19
   5-O-(1-Carboxyvinyl)-3-phosphoshikimate + Phosphate → Phosphoenolpyruvate + Shikimate 5-phosphate  (cytosol)

31. Shikimate dehydrogenase, EC 1.1.1.25, 1.1.1.282
   3-Dehydroshikimate + H+ + NADPH → NADP+ + Shikimate  (cytosol)

32. Shikimate kinase, EC 2.7.1.71
   ATP C10H12N5O13P3 + Shikimate → ADP C10H12N5O10P2 + H+ + Shikimate 5-phosphate  (cytosol)

33. Shikimate dehydrogenase, EC 1.1.1.25, 1.1.1.282
   NADP+ + Shikimate → 3-Dehydroshikimate + H+ + NADPH  (cytosol)

Subsystem: Tyrosine, Tryptophan, and Phenylalanine Metabolism